Porphyrin and chlorophyll metabolism in Lacticaseibacillus rhamnosus
Subsystem of Lactobacillus rhamnosus strain Lrh39 (Tjmoutinho/Lactobacillus), a genome-scale metabolic model of Lacticaseibacillus rhamnosus. It holds 14 reactions and 3 genes.
The model file names no subsystems; reactions are grouped by the subsystem or pathway that their identifiers have in BiGG, VMH, KEGG or MetaCyc, so a group may be only a fragment of its pathway.

reaction | equation | compartment | EC | gene rule | PMID
L-Glutamate:tRNA(Glu) ligase (AMP-forming) | ATP + L-Glutamate + tRNA-Glu → PPi + AMP + H+ + L-Glutamyl-tRNA-Glu | cytosol | 6.1.1.17, 6.1.1.24 | 47715_._278_._peg_._3103 | -
Coproporphyrinogen:oxygen oxidoreductase(decarboxylating) | O2 + 2 H+ + CoproporphyrinogenIII ⇌ 2 H2O + 2 CO2 + ProtoporphyrinogenIX | cytosol | 1.3.3.3 | 47715_._278_._peg_._2058 | -
protoheme ferro-lyase (protoporphyrin-forming) | Protoporphyrin + Fe2+ ⇌ Heme + 2 H+ | cytosol | 4.99.1.1 | 47715_._278_._peg_._2199 | -
Uroporphyrinogen-III carboxy-lyase | 4 CO2 + CoproporphyrinogenIII → 4 H+ + UroporphyrinogenIII | cytosol | 4.1.1.37 | - | -
S-Adenosyl-L-methionine:uroporphyrin-III C-methyltransferase | 2 S-Adenosyl-L-methionine + UroporphyrinogenIII → 2 S-Adenosyl-homocysteine + H+ + Precorrin 2 | cytosol | 2.1.1.107 | - | -
S-Adenosyl-L-methionine:uroporphyrin-III C-methyltransferase | NAD + Precorrin 2 → NADH + 2 H+ + Sirohydrochlorin | cytosol | 1.3.1.76 | - | -
S-Adenosyl-L-methionine:uroporphyrin-III C-methyltransferase | Sirohydrochlorin + Fe2+ → 2 H+ + Siroheme | cytosol | 4.99.1.4 | - | -
Protoporphyrinogen-IX:oxygen oxidoreductase | 6 H2O + 2 Protoporphyrin → 3 O2 + 2 ProtoporphyrinogenIX | cytosol | 1.3.3.4 | - | -
Nicotinate-nucleotide:dimethylbenzimidazole phospho-D-ribosyltransferase | Nicotinate ribonucleotide + Dimethylbenzimidazole → H+ + Niacin + alpha-Ribazole 5'-phosphate | cytosol | 2.4.2.21 | - | -
alpha-ribazole 5-phosphate phosphatase | H2O + alpha-Ribazole 5'-phosphate → Phosphate + alpha-Ribazole | cytosol | 3.1.3.73 | - | -
Adenosylcobalamin 5'-phosphate synthase | alpha-Ribazole + Adenosylcobinamide-GDP → H+ + GMP + Calomide | cytosol | 2.7.8.26 | - | -
ATP:cobinamide Cobeta-adenosyltransferase | ATP + H+ + Cobinamide → Triphosphate + Adenosyl cobinamide | cytosol | 2.5.1.17 | - | -
Adenosyl cobinamide kinase | ATP + Adenosyl cobinamide → ADP + H+ + Adenosyl cobinamide phosphate | cytosol | 2.7.1.156 | - | -
Adenosyl cobinamide phosphate guanyltransferase | GTP + Adenosyl cobinamide phosphate → PPi + H+ + Adenosylcobinamide-GDP | cytosol | 2.7.7.62 | - | -